L-leucine biosynthesis in Roseicyclus elongatus
Subsystem of Roseibacterium-elongatum (paromita98/RECONSTRUCTION-OF-GENOME-SCALE-METABOLIC-MODEL), a genome-scale metabolic model of Roseicyclus elongatus. It holds 10 reactions and 6 genes.

reaction | equation | compartment | EC | gene rule | PMID
(2R,3S)-3-methylmalate:NAD+ oxidoreductase | NAD + D-erythro-3-Methylmalate → CO2 + NADH + 2-Oxobutyrate | cytosol | 1.1.1.85 | NZ_CP004372_1_1225301_1224207 or NZ_CP004372_1_2514005_2515063 | -
L-Leucine:2-oxoglutarate aminotransferase | 2-Oxoglutarate + L-Leucine ⇌ L-Glutamate + 4MOP | cytosol | 2.6.1.42 | NZ_CP004372_1_1203467_1204297 | -
L-Valine:2-oxoglutarate aminotransferase | 2-Oxoglutarate + L-Valine ⇌ L-Glutamate + 3-Methyl-2-oxobutanoate | cytosol | 2.6.1.42 | NZ_CP004372_1_1203467_1204297 | -
L-Isoleucine:2-oxoglutarate aminotransferase | 2-Oxoglutarate + L-Isoleucine ⇌ L-Glutamate + 3MOP | cytosol | 2.6.1.42 | NZ_CP004372_1_1203467_1204297 | -
acetyl-CoA:3-methyl-2-oxobutanoate C-acetyltransferase (thioester-hydrolysing, carboxymethyl-forming) | H2O + Acetyl-CoA + 3-Methyl-2-oxobutanoate → H+ + CoA + 2-Isopropylmalate | cytosol | 2.3.3.13, 4.1.3.12 | NZ_CP004372_1_481052_482566 | -
2-Isopropylmalate hydro-lyase | 2-Isopropylmalate ⇌ H2O + 2-Isopropylmaleate | cytosol | 4.2.1.33 | NZ_CP004372_1_1228113_1227511 and NZ_CP004372_1_1233693_1232293 | -
3-Isopropylmalate hydro-lyase | 3-Isopropylmalate ⇌ H2O + 2-Isopropylmaleate | cytosol | 4.2.1.33 | NZ_CP004372_1_1228113_1227511 and NZ_CP004372_1_1233693_1232293 | -
3-isopropylmalate dehydratase | 2-Isopropylmalate ⇌ 3-Isopropylmalate | cytosol | 4.2.1.33 | NZ_CP004372_1_1228113_1227511 and NZ_CP004372_1_1233693_1232293 | -
3-Isopropylmalate:NAD+ oxidoreductase | NAD + 3-Isopropylmalate ⇌ H+ + NADH + 2-isopropyl-3-oxosuccinate | cytosol | 1.1.1.85 | NZ_CP004372_1_1225301_1224207 or NZ_CP004372_1_2514005_2515063 | -
3-isopropylmalate dehydrogenase | NAD + 3-Isopropylmalate → CO2 + NADH + 4MOP | cytosol | 1.1.1.85 | NZ_CP004372_1_1225301_1224207 or NZ_CP004372_1_2514005_2515063 | -

Genes: NZ_CP004372_1_1225301_1224207, NZ_CP004372_1_2514005_2515063, NZ_CP004372_1_1203467_1204297, NZ_CP004372_1_481052_482566, NZ_CP004372_1_1228113_1227511, NZ_CP004372_1_1233693_1232293